One subsystem of Gut microbiome atlas model msp_0184, a genome-scale metabolic model of Culturomica massiliensis (metagenomic species pangenome msp_0184): 29 reactions.
The model file names no subsystems; reactions are grouped by the subsystem or pathway that their identifiers have in BiGG, VMH, KEGG or MetaCyc, so a group may be only a fragment of its pathway.

1. Succinyl-CoA:glycine C-succinyl-transferase(decarboxylating), EC 2.3.1.29, 2.3.1.37
   CoA + L-2-Amino-acetoacetate → Acetyl-CoA + Glycine  (cytosol)

2. Glycine:2-oxoglutarate aminotransferase, EC 2.6.1.4
   2-Oxoglutarate + Glycine ⇌ L-Glutamate + Glyoxalate  (cytosol)

3. 3-Phosphoserine:2-oxoglutarate aminotransferase, EC 2.6.1.52
   2-Oxoglutarate + phosphoserine ⇌ L-Glutamate + 3-Phosphonooxypyruvate  (cytosol)

4. L-2,4-diaminobutyrate:2-oxoglutarate 4-aminotransferase, EC 2.6.1.76
   L-Glutamate + L-Aspartate4-semialdehyde ⇌ 2-Oxoglutarate + L-2,4-Diaminobutyrate  (cytosol)

5. L-2,4-diaminobutanoate carboxy-lyase, EC 4.1.1.86
   H+ + L-2,4-Diaminobutyrate → CO2 + 1,3-Propanediamine  (cytosol)

6. 3-Phospho-D-glycerate:NAD+ 2-oxidoreductase, EC 1.1.1.95
   NADH + H+ + 3-Phosphonooxypyruvate → NAD + 3-Phosphoglycerate  (cytosol)

7. L-Serine:glyoxylate aminotransferase, EC 2.6.1.45
   Glyoxalate + L-Serine ⇌ Glycine + Hydroxypyruvate  (cytosol)

8. L-Threonine acetaldehyde-lyase, EC 4.1.2.5
   Glycine + Acetaldehyde → L-Threonine  (cytosol)

9. L-threonine ammonia-lyase, EC 4.3.1.19
   L-Threonine → NH3 + 2-Oxobutyrate  (cytosol)

10. L-Cystathionine Lysteine-lyase (deaminating), EC 4.4.1.1
   H2O + Cystathionine ⇌ NH3 + L-Cysteine + 2-Oxobutyrate  (cytosol)

11. 5,10-Methylenetetrahydrofolate:glycine hydroxymethyltransferase, EC 2.1.2.1
   H2O + Glycine + 5-10-Methylenetetrahydrofolate ⇌ L-Serine + Tetrahydrofolate  (cytosol)

12. L-serine ammonia-lyase, EC 4.2.1.13, 4.3.1.15, 4.3.1.17, 4.3.1.19
   L-Serine → NH3 + Pyruvate  (cytosol)

13. L-Serine:pyruvate aminotransferase, EC 2.6.1.51
   Pyruvate + L-Serine ⇌ L-Alanine + Hydroxypyruvate  (cytosol)

14. D-Glycerate:NADP+ 2-oxidoreductase, EC 1.1.1.26, 1.1.1.29, 1.1.1.81
   NADH + H+ + Hydroxypyruvate → NAD + Glycerate  (cytosol)

15. D-Glycerate:NADP+ 2-oxidoreductase, EC 1.1.1.79, 1.1.1.81
   NADPH + H+ + Hydroxypyruvate → NADP + Glycerate  (cytosol)

16. L-Serine hydro-lyase (adding indoleglycerol-phosphate), EC 4.2.1.20
   L-Serine + Indoleglycerol phosphate → H2O + L-Tryptophan + Glyceraldehyde3-phosphate  (cytosol)

17. CDPdiacylglycerol:L-serine 3-O-phosphatidyltransferase, EC 2.7.8.8
   L-Serine + CDP-diacylglycerol → CMP + H+ + ps_BS  (cytosol)

18. S-aminomethyldihydrolipoylprotein:(6S)-tetrahydrofolate, EC 2.1.2.10
   Tetrahydrofolate + S-Aminomethyldihydrolipoylprotein ⇌ NH3 + 5-10-Methylenetetrahydrofolate + Dihydrolipolprotein  (cytosol)

19. dihydrolipoylprotein:NAD+ oxidoreductase, EC 1.8.1.4
   NAD + Dihydrolipolprotein ⇌ NADH + H+ + Lipoylprotein  (cytosol)

20. glycine:lipoylprotein oxidoreductase (decarboxylating and, EC 1.4.4.2
   Glycine + H+ + Lipoylprotein → CO2 + S-Aminomethyldihydrolipoylprotein  (cytosol)

21. ATP:L-aspartate 4-phosphotransferase, EC 2.7.2.4
   ATP + L-Aspartate + H+ ⇌ ADP + 4-Phospho-L-aspartate  (cytosol)

22. L-Aspartate-4-semialdehyde:NADP+ oxidoreductase (phosphorylating), EC 1.2.1.11
   NADP + Phosphate + L-Aspartate4-semialdehyde ⇌ NADPH + 4-Phospho-L-aspartate  (cytosol)

23. L-O-Phosphoserine phosphohydrolase, EC 3.1.3.3
   H2O + phosphoserine → Phosphate + L-Serine + H+  (cytosol)

24. Sarcosine:oxygen oxidoreductase (demethylating), EC 1.5.3.1
   H2O + O2 + Sarcosine → H2O2 + Glycine + Formaldehyde  (cytosol)

25. L-Threonine:NAD+ oxidoreductase, EC 1.1.1.103
   NADH + H+ + L-2-Amino-acetoacetate → NAD + L-Threonine  (cytosol)

26. O-Phospho-L-homoserine phospho-lyase (adding water), EC 4.2.3.1, 4.2.99.2
   H2O + O-Phospho-L-homoserine → Phosphate + H+ + L-Threonine  (cytosol)

27. L-Homoserine:NAD+ oxidoreductase, EC 1.1.1.3
   NADH + H+ + L-Aspartate4-semialdehyde → NAD + L-Homoserine  (cytosol)

28. L-Homoserine:NADP+ oxidoreductase, EC 1.1.1.3
   NADPH + H+ + L-Aspartate4-semialdehyde → NADP + L-Homoserine  (cytosol)

29. L-Allothreonine acetaldehyde-lyase, EC 4.1.2.5
   L-Allothreonine → Glycine + Acetaldehyde  (cytosol)

Subsystem: Glycine, serine and threonine metabolism